Pathway: RNA degradation - Arthrobacter sp. EM1
KEGG pathway arte03018
Organism: Arthrobacter sp. EM1 (Prokaryotes > Bacteria > Actinomycetota > Arthrobacter)
Projected from a reference pathway through KEGG orthologs, so not all of it need apply to this organism.
Only part of this genome's gene assignments is listed here.
Class: Genetic Information Processing > Folding, sorting and degradation

Genes
eno (QI450_02930): enolase 1/2/3 [K01689; EC 4.2.1.11]
rho (QI450_10695): transcription termination factor Rho [K03628]
dnaK (QI450_15035): molecular chaperone DnaK [K04043]
groL (QI450_01650): chaperonin GroEL [K04077; EC 5.6.1.7]
groL (QI450_12125): chaperonin GroEL [K04077; EC 5.6.1.7]
QI450_04330: ribonuclease J [K12574; EC 3.1.-.-]
ppk2 (QI450_09740): polyphosphate kinase [K22468; EC 2.7.4.34]
